Path2Models BMID000000141294: Fructose and mannose metabolism
Organism: Bifidobacterium animalis subsp. lactis (strain DSM 10140 / JCM 10602 / LMG 18314)
9 reactions and 7 genes.
The model assigns no subsystems; reactions are grouped by the KEGG pathway of their KEGG reaction, so a group may be only a fragment of its pathway. Arrows are two-way because the pipeline did not curate directions.

- D-fructofuranose 1,6-bisphosphate(4-) <-> D-glyceraldehyde 3-phosphate + glycerone phosphate in the intracellular. D-fructose-1,6-bisphosphate D-glyceraldehyde-3-phosphate-lyase (glycerone-phosphate-forming) (EC 4.1.2.13), encoded by fbaA [Balat_0128].
- glycerone phosphate <-> D-glyceraldehyde 3-phosphate in the intracellular. D-glyceraldehyde-3-phosphate aldose-ketose-isomerase (EC 5.3.1.1), encoded by tpiA [Balat_0850].
- D-glyceraldehyde + glycerone phosphate <-> D-fructofuranose 1-phosphate(2-) in the intracellular. D-Fructose 1-phosphate D-glyceraldehyde-3-phosphate-lyase (EC 4.1.2.13), encoded by fbaA [Balat_0128].
- alpha-D-glucose <-> beta-D-fructofuranose in the intracellular. alpha-D-Glucose aldose-ketose-isomerase (EC 5.3.1.5), encoded by xylA [Balat_0511].
- H(+) + ADP + beta-D-fructofuranose 6-phosphate(2-) <-> beta-D-fructofuranose + ATP in the intracellular. ATP:D-fructose 6-phosphotransferase (EC 2.7.1.1, 2.7.1.4), encoded by BALAT_RS05825 [Balat_1177].
- H2O + 1,4-beta-D-Mannan <-> D-mannopyranose in the intracellular. beta-D-mannan hydrolases (EC 3.2.1.25, 3.2.1.78), encoded by BALAT_RS07180 [Balat_1450].
- beta-D-fructofuranose 6-phosphate(2-) <-> D-mannopyranose 6-phosphate(2-) in the intracellular. D-mannose-6-phosphate aldose-ketose-isomerase (EC 5.3.1.8), encoded by manA [Balat_0448].
- H(+) + GTP + alpha-D-mannose 1-phosphate(2-) <-> diphosphate(3-) + GDP-alpha-D-mannose in the intracellular. GTP:alpha-D-mannose-1-phosphate guanylyltransferase (EC 2.7.7.13), encoded by BALAT_RS01455 [Balat_0292].
- H(+) + GDP-alpha-D-mannose + phosphate <-> H(+) + GDP(2-) + alpha-D-mannose 1-phosphate(2-) in the intracellular. GDP:D-mannose-1-phosphate guanylyltransferase (EC 2.7.7.22), encoded by BALAT_RS01455 [Balat_0292].